Organism: Homo sapiens
Category: Metabolic

Summary:
A triglyceride (TG, triacylglycerol, TAG, or triacylglyceride) is an ester derived from glycerol and three fatty acids. Triglycerides are the main constituents of body fat in humans and other animals, as well as vegetable fat. They are also present in the blood to enable the bidirectional transference of adipose fat and blood glucose from the liver, and are a major component of human skin oils. (Wikipedia) De novo biosynthesis of triglycerides is also known as the phosphatidic acid pathway, and it is mainly associated with the liver and adipose tissue. All membrane-localized enzymes are coloured dark green in the image. First, dihydroxyacetone phosphate (or glycerone phosphate) from glycolysis is used by the cytosolic enzyme glycerol-3-phosphate dehydrogenase [NAD(+)] to synthesize sn-glycerol 3-phosphate. Second, the mitochondrial outer membrane enzyme glycerol-3-phosphate acyltransferase esterifies an acyl-group to the sn-1 position of sn-glycerol 3-phosphate to form 1-acyl-sn-glycerol 3-phosphate (lysophosphatidic acid or LPA). The next three steps are localized to the endoplasmic reticulum membrane. The enzyme 1-acyl-sn-glycerol-3-phosphate acyltransferase converts LPA into phosphatidic acid (1,2-diacyl-sn-glycerol 3-phosphate) by esterifying an acyl-group to the sn-2 position of the glycerol backbone. Next, magnesium-dependent phosphatidate phosphatase catalyzes the conversion of phosphatidic acid into diacylglycerol. Last, the enzyme diacylglycerol O-acyltransferase synthesizes triacylglycerol from diacylglycerol and a fatty acyl-CoA.

Reactions and transport:
1. NADH + Dihydroxyacetone phosphate + Hydrogen Ion => NAD + Glycerol 3-phosphate; enzyme: Glycerol-3-phosphate dehydrogenase [NAD(+)], cytoplasmic (GPD1)
2. Decanoyl-CoA + Glycerol 3-phosphate => Coenzyme A + LPA(10:0/0:0); enzyme: Glycerol-3-phosphate acyltransferase 1, mitochondrial (GPAM)
3. LPA(10:0/0:0) + Pentadecanoyl-CoA => Coenzyme A + PA(10:0/15:0); enzyme: 1-acyl-sn-glycerol-3-phosphate acyltransferase alpha (AGPAT1)
4. PA(10:0/15:0) + Water => DG(10:0/15:0/0:0) + Phosphate; enzyme: Phosphatidate phosphatase LPIN1 (LPIN1)
5. DG(10:0/15:0/0:0) + Isononadecanoyl-CoA => Coenzyme A + TG(10:0/15:0/i-19:0); enzyme: Diacylglycerol O-acyltransferase 1 (DGAT1)

Linked pathways:
Glycolysis via Dihydroxyacetone phosphate

Proteins:
Glycerol-3-phosphate acyltransferase 1, mitochondrial (GPAM, Q9HCL2); Glycerol-3-phosphate dehydrogenase [NAD(+)], cytoplasmic (GPD1, P21695); 1-acyl-sn-glycerol-3-phosphate acyltransferase alpha (AGPAT1, Q99943); Diacylglycerol O-acyltransferase 1 (DGAT1, O75907); Phosphatidate phosphatase LPIN1 (LPIN1, Q14693)

Metabolites:
Coenzyme A; DG(10:0/15:0/0:0); Decanoyl-CoA; Dihydroxyacetone phosphate; Glycerol 3-phosphate; Hydrogen Ion; Isononadecanoyl-CoA; LPA(10:0/0:0); NAD; NADH; PA(10:0/15:0); Pentadecanoyl-CoA; Phosphate; TG(10:0/15:0/i-19:0); Water

References:
PMID 18238778, PMID 21873652, PMID 16214399, PMID 8944226, PMID 24549054, PMID 7772607, PMID 14702039, PMID 17974005

Pathway: De Novo Triacylglycerol Biosynthesis TG(10:0/15:0/i-19:0) (SMP0031781, PW032680)